One subsystem of SRR22360828_bin.6 (ParkinsonLab/Chicken_microbiome), a genome-scale metabolic model of an organism or community that the file does not name: 4 reactions and 2 genes.

reaction | equation | compartment | EC | gene rule | PMID
(2R,3S)-3-methylmalate:NAD+ oxidoreductase | NAD + D-erythro-3-Methylmalate → CO2 + NADH + 2-Oxobutyrate | cytosol | 1.1.1.85 | k141_46897_1231_329 | -
Glycerol:NAD+ oxidoreductase | NAD + Glycerol ⇌ H+ + NADH + D-Glyceraldehyde | cytosol | 1.1.1.21, 1.1.1.139 | k141_16866_693_1427 | -
3-Isopropylmalate:NAD+ oxidoreductase | NAD + 3-Isopropylmalate ⇌ H+ + NADH + 2-isopropyl-3-oxosuccinate | cytosol | 1.1.1.85 | k141_46897_1231_329 | -
3-isopropylmalate dehydrogenase | NAD + 3-Isopropylmalate → CO2 + NADH + 4MOP | cytosol | 1.1.1.85 | k141_46897_1231_329 | -

Genes: k141_46897_1231_329, k141_16866_693_1427

Subsystem: 3-methylbutanol biosynthesis (engineered)